Histidine metabolism in Veillonella dispar
Subsystem of 39778.224 (emmamglass/PATHGENN), a genome-scale metabolic model of Veillonella dispar. It holds 12 reactions and 13 genes.
The model file names no subsystems; reactions are grouped by the subsystem or pathway that their identifiers have in BiGG, VMH, KEGG or MetaCyc, so a group may be only a fragment of its pathway.
Gene identifiers with a prefix, such as vdn:NCTC11831_01493, appear to be sequence matches in KEGG and can belong to other species.

reaction | equation | compartment | EC | gene rule | PMID
Imidazole acetaldehyde:NAD+ oxidoreductase | Imidazole acetaldehyde + H2O + NAD <-> 4-Imidazoleacetate + NADH + 2 H+ | cytosol | 1.2.1.3 | vdn:NCTC11831_01493 | -
Phosphoribosyladenosine Triphosphate:Pyrophosphate Phosphoribosyltransferase | ATP + PRPP -> PPi + H+ + Phosphoribosyl-ATP | cytosol | 2.4.2.17 | vdn:NCTC11831_00121 | -
Phosphoribosyl-Atp Pyrophosphatase | Phosphoribosyl-ATP + H2O -> Phosphoribosyl-AMP + PPi + 2 H+ | cytosol | 3.6.1.31 | vdn:NCTC11831_00127 | -
1-(5-phospho-D-ribosyl)-AMP 1,6-hydrolase | H2O + Phosphoribosyl-AMP <-> phosphoribosylformiminoaicar-phosphate | cytosol | 3.5.4.19 | vdn:NCTC11831_00126 | -
1-(5-Phosphoribosyl)-5-[(5-Phosphoribosylamino)Methylideneamino]Imidazole-4-Carboxamide Ketol-Isomerase | phosphoribosylformiminoaicar-phosphate <-> phosphoribulosylformimino-AICAR-phosphate | cytosol | 5.3.1.16 | vdn:NCTC11831_00124 | -
GLUTAMIDOTRANS-RXN | L-Glutamine + phosphoribulosylformimino-AICAR-phosphate -> D-erythro-imidazol-glycerol-phosphate + L-Glutamate + H+ + AICAR | cytosol | 2.4.2.-, 4.1.3.-, 4.3.2.10 | vdn:NCTC11831_00125 or vdn:NCTC11831_00129 or vdn:NCTC11831_00130 | -
5-Amino-2-oxopentanoate:2-oxoglutarate aminotransferase | imidazole acetol-phosphate + L-Glutamate <-> L-histidinol-phosphate + 2-Oxoglutarate | cytosol | 2.6.1.9 | vdn:NCTC11831_00128 | -
HISTIDPHOS-RXN | H2O + L-histidinol-phosphate -> L-Histidinol + Phosphate | cytosol | 3.1.3.15 | vdn:NCTC11831_00119 | -
Histidinol dehydrogenase | NAD + L-Histidinol <-> NADH + H+ + L-Histidinal | cytosol | 1.1.1.23 | vdn:NCTC11831_00122 | -
Histidinal dehydrogenase | L-Histidinal + H2O + NAD <-> L-Histidine + NADH + 2 H+ | cytosol | 1.1.1.23 | vdn:NCTC11831_00122 | -
5-Formiminotetrahydrofolate:L-glutamate N-formiminotransferase | 5-Formiminotetrahydrofolate + L-Glutamate <-> N-Formimino-L-glutamate + Tetrahydrofolate | cytosol | 2.1.2.5 | mgk:FSB76_22990 | -
D-erythro-1-(Imidazol-4-yl)glycerol 3-phosphate hydro-lyase | D-erythro-imidazol-glycerol-phosphate -> H2O + imidazole acetol-phosphate | cytosol | 4.2.1.19 | vdn:NCTC11831_00123 | -